BiGG (Jingyi-Cai/OptME): Histidine metabolism
Organism: an organism or community that the file does not name
52 reactions.
The model file names no subsystems; reactions are grouped by the subsystem or pathway that their identifiers have in BiGG, VMH, KEGG or MetaCyc, so a group may be only a fragment of its pathway.

1. Allantoate amidinohydrolase  reversible, EC 3.5.3.4
   Allantoate + H2O <-> (-)-Ureidoglycolate + Urea  (cytosol)

2. Histidinol-phosphatase, chloroplast, EC 3.1.3.15
   H2O + L-Histidinol phosphate -> L-Histidinol + Phosphate  (chloroplast)

3. Histidinol dehydrogenase, chloroplast, EC 1.1.1.23
   H2O + L-Histidinol + 2 Nicotinamide adenine dinucleotide -> 3 H+ + L-Histidine + 2 Nicotinamide adenine dinucleotide - reduced  (chloroplast)

4. ASLP
   N-Carbamoyl-L-aspartate + H2O + 2 H+ -> L-Aspartate + CO2 + Ammonium  (cytosol)

5. Phosphoribosylpyrophosphate synthetase, EC 2.7.6.1
   ATP + Alpha-D-Ribose 5-phosphate <-> AMP + H+ + 5-Phospho-alpha-D-ribose 1-diphosphate  (cytosol)

6. ATP phosphoribosyltransferase, EC 2.4.2.17
   ATP + 5-Phospho-alpha-D-ribose 1-diphosphate -> Diphosphate + 1-(5-Phosphoribosyl)-ATP  (cytosol)

7. Phosphoribosyl-ATP pyrophosphatase, EC 3.6.1.31
   H2O + 1-(5-Phosphoribosyl)-ATP -> H+ + Diphosphate + 1-(5-Phosphoribosyl)-AMP  (cytosol)

8. Phosphoribosyl-AMP cyclohydrolase, EC 3.5.4.19
   H2O + 1-(5-Phosphoribosyl)-AMP -> 1-(5-Phosphoribosyl)-5-[(5-phosphoribosylamino)methylideneamino]imidazole-4-carboxamide  (cytosol)

9. 1-(5-phosphoribosyl)-5-[(5-phosphoribosylamino)methylideneamino)imidazole-4-carboxamide isomerase, EC 5.3.1.16
   1-(5-Phosphoribosyl)-5-[(5-phosphoribosylamino)methylideneamino]imidazole-4-carboxamide <-> 5-[(5-phospho-1-deoxyribulos-1-ylamino)methylideneamino]-1-(5-phosphoribosyl)imidazole-4-carboxamide  (cytosol)

10. Imidazole-glycerol-3-phosphate synthase, EC 2.4.2.-, 4.1.3.-, 4.3.2.
   L-Glutamine + 5-[(5-phospho-1-deoxyribulos-1-ylamino)methylideneamino]-1-(5-phosphoribosyl)imidazole-4-carboxamide -> 5-Amino-1-(5-Phospho-D-ribosyl)imidazole-4-carboxamide + D-erythro-1-(Imidazol-4-yl)glycerol 3-phosphate + L-Glutamate + H+  (cytosol)

11. Imidazoleglycerol-phosphate dehydratase, EC 4.2.1.19
   D-erythro-1-(Imidazol-4-yl)glycerol 3-phosphate -> H2O + 3-(Imidazol-4-yl)-2-oxopropyl phosphate  (cytosol)

12. Histidinol-phosphate transaminase, EC 2.6.1.9
   L-Glutamate + 3-(Imidazol-4-yl)-2-oxopropyl phosphate -> 2-Oxoglutarate + L-Histidinol phosphate  (cytosol)

13. Histidinol-phosphatase, EC 3.1.3.15
   H2O + L-Histidinol phosphate -> L-Histidinol + Phosphate  (cytosol)

14. Histidinol dehydrogenase, EC 1.1.1.23
   H2O + L-Histidinol + 2 Nicotinamide adenine dinucleotide -> 3 H+ + L-Histidine + 2 Nicotinamide adenine dinucleotide - reduced  (cytosol)

15. HnRNP arginine N methyltransferase, EC 2.1.1.-
   S-Adenosyl-L-methionine + L-Histidine -> N pai Methyl L histidine + S-Adenosyl-L-homocysteine + H+  (cytosol)

16. Formation of Methyl-Histidine
   S-Adenosyl-L-methionine + L-Histidine <-> 3-Methylhistidine + S-Adenosyl-L-homocysteine + H+  (cytosol)

17. Histidase r, EC 4.3.1.3
   L-Histidine -> Ammonium + Urocanate  (cytosol)

18. Urocanase, EC 4.2.1.49
   H2O + Urocanate -> 4-Imidazolone-5-propanoate  (cytosol)

19. Imidazolonepropionase, EC 3.5.2, 3.5.2.7
   4-Imidazolone-5-propanoate + H2O -> N-Formimidoyl-L-glutamate + H+  (cytosol)

20. FORGLUIH, EC 3.5.3.13
   N-Formimidoyl-L-glutamate + H2O + 2 H+ -> N-Formyl-L-glutamate + Ammonia  (cytosol)

21. N-Formyl-L-glutamate amidohydrolase, EC 3.5.1.68
   N-Formyl-L-glutamate + H2O -> Formate + L-Glutamate + 2 H+  (cytosol)

22. N Formyl L glutamate amidohydrolase
   N-Formyl-L-glutamate + H2O -> Formate + L-Glutamate  (cytosol)

23. Formimidoyltransferase cyclodeaminase, EC 2.1.2.5, 4.3.1.4
   N-Formimidoyl-L-glutamate + H+ + 5,6,7,8-Tetrahydrofolate -> 5-Formiminotetrahydrofolate + L-Glutamate  (cytosol)

24. Formimidoylglutamase, EC 3.5.3.8
   N-Formimidoyl-L-glutamate + H2O + H+ -> Formamide + L-Glutamate  (cytosol)

25. N formimino L glutamate inimohydrolase
   N-Formimidoyl-L-glutamate + H2O + H+ -> N-Formyl-L-glutamate + Ammonium  (cytosol)

26. 4 Imidazolone 5 propanoate propionase
   4-Imidazolone-5-propanoate + H2O -> N-Formimino-L-glutamate  (cytosol)

27. N Formimino L glutamate formiminohydrolase
   H2O + N-Formimino-L-glutamate -> Formamide + L-Glutamate  (cytosol)

28. RE3631
   Reduced glutathione + Urocanate <-> S-[2-carboxy-1-(1H-imidazol-4-yl)ethyl]glutathione  (cytosol)

29. Histidine decarboxylase, EC 4.1.1.22, 4.1.1.28
   2 H+ + L-Histidine -> CO2 + Histamine extracellular  (cytosol)

30. HISTASE, EC 1.4.3.22, 1.4.3.6
   H2O + Histamine extracellular + O2 -> Hydrogen peroxide + Imidazole-4-acetaldehyde + Ammonium  (cytosol)

31. Imidazole acetaldeyde dehydrogenase, EC 1.2.1.3
   H2O + Imidazole-4-acetaldehyde + Nicotinamide adenine dinucleotide -> 2 H+ + Imidazole-4-acetate + Nicotinamide adenine dinucleotide - reduced  (cytosol)

32. S-Adenosyl-L-methionine:histamine N-tele-methyltransferase, EC 2.1.1.8
   S-Adenosyl-L-methionine + Histamine extracellular -> S-Adenosyl-L-homocysteine + H+ + N-Methylhistamine  (cytosol)

33. N-Methylhistamine:oxygen oxidoreductase (deaminating)
   H2O + N-Methylhistamine + O2 -> 3-Methylimidazole acetaldehyde + Hydrogen peroxide + Ammonium  (cytosol)

34. 3-Methylimidazole acetaldehyde:NAD+ oxidoreductase
   3-Methylimidazole acetaldehyde + H2O + Nicotinamide adenine dinucleotide -> 3-Methylimidazoleacetic acid + 2 H+ + Nicotinamide adenine dinucleotide - reduced  (cytosol)

35. Amine oxidase, EC 1.4.3.22, 1.4.3.6
   H2O + Histamine extracellular + O2 -> Hydrogen peroxide + H+ + Imidazole-4-acetaldehyde + Ammonium  (cytosol)

36. Formation of Homocarnosine
   4-Aminobutanoate + ATP + L-Histidine -> AMP + H+ + Homocarnosine + Diphosphate  (cytosol)

37. Histidine decarboxylase, EC 4.1.1.22, 4.1.1.28
   H+ + L-Histidine -> CO2 + Histamine extracellular  (cytosol)

38. Histidinol dehydrogenase, cytosol, EC 1.1.1.23
   H2O + L-Histidinol + 2 Nicotinamide adenine dinucleotide -> 4 H+ + L-Histidine + 2 Nicotinamide adenine dinucleotide - reduced  (cytosol)

39. Histidinol dehydrogenase step (Histidinal forming)
   L-Histidinol + Nicotinamide adenine dinucleotide <-> H+ + L-histidinal + Nicotinamide adenine dinucleotide - reduced  (cytosol)

40. Histidinol dehydrogenase (histidine forming)
   H2O + L-histidinal + Nicotinamide adenine dinucleotide -> 2 H+ + L-Histidine + Nicotinamide adenine dinucleotide - reduced  (cytosol)

41. Histidinol-phosphatase, cytosol, EC 3.1.3.15
   H2O + H+ + L-Histidinol phosphate -> L-Histidinol + Phosphate  (cytosol)

42. Imidazole acetaldeyde dehydrogenase (mito), EC 1.2.1.3
   H2O + Imidazole-4-acetaldehyde + Nicotinamide adenine dinucleotide -> 2 H+ + Imidazole-4-acetate + Nicotinamide adenine dinucleotide - reduced  (mitochondrion)

43. 5-Amino-2-oxopentanoate:2-oxoglutarate aminotransferase, chloroplast, EC 2.6.1.9
   2-Oxoglutarate + L-Histidinol phosphate <-> L-Glutamate + 3-(Imidazol-4-yl)-2-oxopropyl phosphate  (chloroplast)

44. Phosphoribosyl-ATP diphosphatase, chloroplast, EC 3.6.1.31
   H2O + 1-(5-Phosphoribosyl)-ATP -> 4 H+ + Diphosphate + 1-(5-Phosphoribosyl)-AMP  (chloroplast)

45. Phosphoribosyl-AMP cyclohydrolase, chloroplast, EC 3.5.4.19
   H2O + 1-(5-Phosphoribosyl)-AMP -> 1-(5-Phosphoribosyl)-5-[(5-phosphoribosylamino)methylideneamino]imidazole-4-carboxamide  (chloroplast)

46. 1-(5-phosphoribosyl)-5-[(5-phosphoribosylamino)methylideneamino]imidazole-4-carboxamide isomerase, chloroplast, EC 5.3.1.16
   1-(5-Phosphoribosyl)-5-[(5-phosphoribosylamino)methylideneamino]imidazole-4-carboxamide -> 5-[(5-phospho-1-deoxyribulos-1-ylamino)methylideneamino]-1-(5-phosphoribosyl)imidazole-4-carboxamide  (chloroplast)

47. Imizadole glycerol phosphate synthase, chloroplast, EC 2.4.2.-, 4.1.3.-, 4.3.2.
   L-Glutamine + 5-[(5-phospho-1-deoxyribulos-1-ylamino)methylideneamino]-1-(5-phosphoribosyl)imidazole-4-carboxamide -> 5-Amino-1-(5-Phospho-D-ribosyl)imidazole-4-carboxamide + D-erythro-1-(Imidazol-4-yl)glycerol 3-phosphate + L-Glutamate + H+  (chloroplast)

48. Imidazoleglycerol-phosphate dehydratase, chloroplast, EC 4.2.1.19
   D-erythro-1-(Imidazol-4-yl)glycerol 3-phosphate -> H2O + 3-(Imidazol-4-yl)-2-oxopropyl phosphate  (chloroplast)

49. RE2081
   Acetyl-CoA + L-Carnosine <-> Acetylcarnosine + Coenzyme A + H+  (cytosol)

50. RE3629
   S-[2-carboxy-1-(1 H-imidazol-4-yl)ethyl]-L-cysteine + Acetyl-CoA <-> N-acetyl-S-[2-carboxy-1-(1 H-imidazol-4-yl)ethyl]-L-cysteine + Coenzyme A + H+  (cytosol)

51. RE3630C
   N-acetyl-S-[2-carboxy-1-(1 H-imidazol-4-yl)ethyl]-L-cysteine + H2O -> S-[2-carboxy-1-(1 H-imidazol-4-yl)ethyl]-L-cysteine + Acetate  (cytosol)

52. RE3633
   S-[2-carboxy-1-(1 H-imidazol-4-yl)ethyl]-L-cysteine + H2O -> S-[2-carboxy-1-(1H-imidazol-4-yl)ethyl]-3-thiolactate + Ammonium  (cytosol)